Zeatin biosynthesis in Salmonella enterica subsp enterica serovar Heidelberg str SL486
Subsystem of AGORA2 Salmonella enterica subsp enterica serovar Heidelberg str SL486, a genome-scale metabolic model of Salmonella enterica subsp enterica serovar Heidelberg str SL486, version 2.01. It holds 3 reactions and 3 genes.

- ATP + Dimethylallyl diphosphate + proton <-> Isopentenyladenosine-5-triphosphate + Diphosphate in the cytosol. 2-Isopentenyl-diphosphate:ATP delta2-isopentenyltransferase, encoded by SEHB_RS13420 or WP_000764711.1.
- O-Acetyl-L-serine + trans-Zeatin <-> Acetate + proton + Lupinate in the cytosol. O-Acetyl-L-serine acetate-lyase (adding N6-substituted adenine), encoded by WP_001109233.1.
- ADP + Dimethylallyl diphosphate + proton <-> Isopnetenyladenosine-5-diphosphate + Diphosphate in the cytosol. 2-Isopentenyl-diphosphate:ADP delta2-isopentenyltransferase, encoded by SEHB_RS13420 or WP_000764711.1.

Genes: SEHB_RS13420, WP_000764711.1, WP_001109233.1